Organism: Mus musculus
Category: Metabolic
Propagated by homology from PW021905

Summary:
A triglyceride (TG, triacylglycerol, TAG, or triacylglyceride) is an ester derived from glycerol and three fatty acids. Triglycerides are the main constituents of body fat in humans and other animals, as well as vegetable fat. They are also present in the blood to enable the bidirectional transference of adipose fat and blood glucose from the liver, and are a major component of human skin oils. (Wikipedia) De novo biosynthesis of triglycerides is also known as the phosphatidic acid pathway, and it is mainly associated with the liver and adipose tissue. All membrane-localized enzymes are coloured dark green in the image. First, dihydroxyacetone phosphate (or glycerone phosphate) from glycolysis is used by the cytosolic enzyme glycerol-3-phosphate dehydrogenase [NAD(+)] to synthesize sn-glycerol 3-phosphate. Second, the mitochondrial outer membrane enzyme glycerol-3-phosphate acyltransferase esterifies an acyl-group to the sn-1 position of sn-glycerol 3-phosphate to form 1-acyl-sn-glycerol 3-phosphate (lysophosphatidic acid or LPA). The next three steps are localized to the endoplasmic reticulum membrane. The enzyme 1-acyl-sn-glycerol-3-phosphate acyltransferase converts LPA into phosphatidic acid (1,2-diacyl-sn-glycerol 3-phosphate) by esterifying an acyl-group to the sn-2 position of the glycerol backbone. Next, magnesium-dependent phosphatidate phosphatase catalyzes the conversion of phosphatidic acid into diacylglycerol. Last, the enzyme diacylglycerol O-acyltransferase synthesizes triacylglycerol from diacylglycerol and a fatty acyl-CoA.

Proteins:
Glycerol-3-phosphate dehydrogenase [NAD(+)], cytoplasmic (Gpd1, P13707); Glycerol-3-phosphate dehydrogenase [NAD(+)], cytoplasmic (Gpd1, Q5DTS5); Glycerol-3-phosphate acyltransferase; 1-acyl-sn-glycerol-3-phosphate acyltransferase

Genes in the diagram:
Gpam, Agpat1, Lpin1, Dgat1

Metabolites:
Adrenoyl-CoA; Arachidonyl-CoA; Coenzyme A; DG(14:1(9Z)/22:4(7Z,10Z,13Z,16Z)/0:0); Dihydroxyacetone phosphate; Glycerol 3-phosphate; Hydrogen Ion; LysoPA(14:1(9Z)/0:0); Myristoleoyl-CoA; NAD; NADH; PA(14:1(9Z)/22:4(7Z,10Z,13Z,16Z)); Phosphate; TG(14:1(9Z)/22:4(7Z,10Z,13Z,16Z)/20:4(5Z,8Z,11Z,14Z)); Water

Reactions among these elements:
1. Dihydroxyacetone phosphate + NADH => Glycerol 3-phosphate + NAD; catalyst: Glycerol-3-phosphate dehydrogenase [NAD(+)], cytoplasmic (Gpd1)
2. Myristoleoyl-CoA + Glycerol 3-phosphate => Coenzyme A + LysoPA(14:1(9Z)/0:0); catalyst: Glycerol-3-phosphate acyltransferase (Gpam)
3. LysoPA(14:1(9Z)/0:0) + Adrenoyl-CoA => Coenzyme A + PA(14:1(9Z)/22:4(7Z,10Z,13Z,16Z)); catalyst: 1-Acyl-sn-glycerol-3-phosphate acyltransferase (Agpat2)
4. PA(14:1(9Z)/22:4(7Z,10Z,13Z,16Z)) + Water => DG(14:1(9Z)/22:4(7Z,10Z,13Z,16Z)/0:0) + Phosphate; catalyst: Phosphatidate phosphatase (Lpin1)
5. DG(14:1(9Z)/22:4(7Z,10Z,13Z,16Z)/0:0) + Arachidonyl-CoA => TG(14:1(9Z)/22:4(7Z,10Z,13Z,16Z)/20:4(5Z,8Z,11Z,14Z)) + Coenzyme A; catalyst: Diacylglycerol O-acyltransferase

Pathway: De Novo Triacylglycerol Biosynthesis TG(14:1(9Z)/22:4(7Z,10Z,13Z,16Z)/20:4(5Z,8Z,11Z,14Z)) (PW136823)